Pathway: Biosynthesis of nucleotide sugars - Moraxella nasibovis
KEGG pathway mnj01250
Organism: Moraxella nasibovis (Prokaryotes > Bacteria > other Gammaproteobacteria > Moraxella)
Derived from the reference map by orthology, which does not show that the pathway is active here.
Class: Pathway map

UDP-MurNAc biosynthesis, Fru-6P => UDP-MurNAc (module M00995, complete in this genome):
Step 1: D-Fructose 6-phosphate => D-Glucosamine 6-phosphate. L-Glutamine + D-Fructose 6-phosphate <=> L-Glutamate + D-Glucosamine 6-phosphate (R00768, EC 2.6.1.16). Catalysed by glutamine---fructose-6-phosphate transaminase (isomerizing): glmS (LU290_00585).
Step 2: D-Glucosamine 6-phosphate => alpha-D-Glucosamine 1-phosphate. alpha-D-Glucosamine 1-phosphate <=> D-Glucosamine 6-phosphate (R02060, EC 5.4.2.10). Catalysed by phosphoglucosamine mutase: glmM (LU290_06950).
Step 3: alpha-D-Glucosamine 1-phosphate => N-Acetyl-alpha-D-glucosamine 1-phosphate. Acetyl-CoA + alpha-D-Glucosamine 1-phosphate <=> CoA + N-Acetyl-alpha-D-glucosamine 1-phosphate (R05332, EC 2.3.1.157). Catalysed by bifunctional UDP-N-acetylglucosamine pyrophosphorylase / glucosamine-1-phosphate N-acetyltransferase: glmU (LU290_00880).
Step 4: N-Acetyl-alpha-D-glucosamine 1-phosphate => UDP-N-acetyl-alpha-D-glucosamine. UTP + N-Acetyl-alpha-D-glucosamine 1-phosphate <=> Diphosphate + UDP-N-acetyl-alpha-D-glucosamine (R00416, EC 2.7.7.23). Catalysed by bifunctional UDP-N-acetylglucosamine pyrophosphorylase / glucosamine-1-phosphate N-acetyltransferase: glmU.
Step 5: UDP-N-acetyl-alpha-D-glucosamine => UDP-N-acetyl-3-(1-carboxyvinyl)-D-glucosamine. Phosphoenolpyruvate + UDP-N-acetyl-alpha-D-glucosamine <=> UDP-N-acetyl-3-(1-carboxyvinyl)-D-glucosamine + Orthophosphate (R00660, EC 2.5.1.7). Catalysed by UDP-N-acetylglucosamine 1-carboxyvinyltransferase: murA (LU290_09485).
Step 6: UDP-N-acetyl-3-(1-carboxyvinyl)-D-glucosamine => UDP-N-acetylmuramate. UDP-N-acetylmuramate + NAD+ <=> UDP-N-acetyl-3-(1-carboxyvinyl)-D-glucosamine + NADH + H+ (R03191, EC 1.3.1.98). Catalysed by UDP-N-acetylmuramate dehydrogenase: murB (LU290_02820). Alternatively: UDP-N-acetylmuramate + NADP+ <=> UDP-N-acetyl-3-(1-carboxyvinyl)-D-glucosamine + NADPH + H+ (R03192, EC 1.3.1.98). Catalysed by UDP-N-acetylmuramate dehydrogenase: murB.

CMP-KDO biosynthesis, ribulose-5P => CMP-KDO (module M00063, complete in this genome):
Step 1: D-Ribulose 5-phosphate => D-Arabinose 5-phosphate. D-Arabinose 5-phosphate <=> D-Ribulose 5-phosphate (R01530, EC 5.3.1.13). Catalysed by arabinose-5-phosphate isomerase: LU290_04155.
Step 2: D-Arabinose 5-phosphate => 3-Deoxy-D-manno-octulosonate 8-phosphate. 3-Deoxy-D-manno-octulosonate 8-phosphate + Orthophosphate <=> Phosphoenolpyruvate + D-Arabinose 5-phosphate + H2O (R03254, EC 2.5.1.55). Catalysed by 2-dehydro-3-deoxyphosphooctonate aldolase (KDO 8-P synthase): kdsA (LU290_02340).
Step 3: 3-Deoxy-D-manno-octulosonate 8-phosphate => 3-Deoxy-D-manno-octulosonate. 3-Deoxy-D-manno-octulosonate 8-phosphate + H2O <=> 3-Deoxy-D-manno-octulosonate + Orthophosphate (R03350, EC 3.1.3.45). Catalysed by 3-deoxy-D-manno-octulosonate 8-phosphate phosphatase (KDO 8-P phosphatase): LU290_04160.
Step 4: 3-Deoxy-D-manno-octulosonate => CMP-3-deoxy-D-manno-octulosonate. CTP + 3-Deoxy-D-manno-octulosonate <=> Diphosphate + CMP-3-deoxy-D-manno-octulosonate (R03351, EC 2.7.7.38). Catalysed by 3-deoxy-manno-octulosonate cytidylyltransferase (CMP-KDO synthetase): kdsB (LU290_03160).

UDP-MurNAc biosynthesis, anhMurNAc => UDP-MurNAc (module M00996, complete in this genome):
Step 1: 1,6-Anhydro-N-acetyl-beta-muramate => N-Acetylmuramic acid 6-phosphate. ATP + 1,6-Anhydro-N-acetyl-beta-muramate + H2O <=> ADP + N-Acetylmuramic acid 6-phosphate (R12755, EC 2.7.1.170). Catalysed by anhydro-N-acetylmuramic acid kinase: LU290_00125.
Step 2: N-Acetylmuramic acid 6-phosphate => N-Acetylmuramate. N-Acetylmuramic acid 6-phosphate + H2O <=> N-Acetylmuramate + Orthophosphate (R11785, EC 3.1.3.105). Catalysed by N-acetyl-D-muramate 6-phosphate phosphatase: LU290_10090.
Step 3: N-Acetylmuramate => N-Acetylmuramic acid alpha-1-phosphate. N-Acetylmuramate + ATP <=> N-Acetylmuramic acid alpha-1-phosphate + ADP (R11024, EC 2.7.1.221). Catalysed by N-acetylmuramate 1-kinase: LU290_06545.
Step 4: N-Acetylmuramic acid alpha-1-phosphate => UDP-N-acetylmuramate. N-Acetylmuramic acid alpha-1-phosphate + UTP <=> UDP-N-acetylmuramate + Diphosphate (R11025, EC 2.7.7.99). Catalysed by N-acetyl-alpha-D-muramate 1-phosphate uridylyltransferase: LU290_06540.

UDP-Galf biosynthesis, UDP-Glc => UDP-Galf (module M01004, complete in this genome):
Step 1: UDP-glucose <=> UDP-alpha-D-galactose (R00291, EC 5.1.3.2). Catalysed by UDP-glucose 4-epimerase: galE (LU290_00410).
Step 2: UDP-alpha-D-galactose <=> UDP-alpha-D-galactofuranose (R00505, EC 5.4.99.9). Catalysed by UDP-galactopyranose mutase: glf (LU290_00385).

dTDP-L-Rha biosynthesis, Glc-1P => dTDP-L-Rha (module M00793, partly present):
Step 1: D-Glucose 1-phosphate => dTDP-glucose. dTTP + D-Glucose 1-phosphate <=> Diphosphate + dTDP-glucose (R02328, EC 2.7.7.24). Catalysed by glucose-1-phosphate thymidylyltransferase: rfbA (LU290_04770).
Step 2: dTDP-glucose => dTDP-4-oxo-6-deoxy-D-glucose. dTDP-glucose <=> dTDP-4-oxo-6-deoxy-D-glucose + H2O (R06513, EC 4.2.1.46). Catalysed by dTDP-glucose 4,6-dehydratase: rfbB (LU290_04775).
Step 3: dTDP-4-oxo-6-deoxy-D-glucose => dTDP-4-dehydro-beta-L-rhamnose. Reaction R06514. No gene is listed for this step.
Step 4: dTDP-4-dehydro-beta-L-rhamnose => dTDP-L-rhamnose. Reaction R02777. No gene is listed for this step.

Further reactions:
  D-Mannose 6-phosphate <=> D-Mannose 1-phosphate (R01818, EC 5.4.2.8). Catalysed by phosphomannomutase: LU290_10165.
  D-Glucose 1-phosphate => UDP-glucose. UTP + D-Glucose 1-phosphate <=> Diphosphate + UDP-glucose (R00289, EC 2.7.7.9). Catalysed by UTP--glucose-1-phosphate uridylyltransferase: LU290_00395.
  UDP-glucose => UDP-glucuronate. UDP-glucose + H2O + 2 NAD+ <=> UDP-glucuronate + 2 NADH + 2 H+ (R00286, EC 1.1.1.22). Catalysed by UDPglucose 6-dehydrogenase: LU290_00405.
  alpha-D-Glucose 6-phosphate <=> D-Fructose 6-phosphate (R13199, EC 5.3.1.9). Catalysed by glucose-6-phosphate isomerase: pgi (LU290_00400).
  UDP-L-arabinose <=> UDP-L-arabinofuranose (R09009, EC 5.4.99.9). Catalysed by UDP-galactopyranose mutase: glf.
  N-Acetyl-D-glucosamine => N-Acetyl-alpha-D-glucosamine 1-phosphate. N-Acetyl-D-glucosamine + ATP <=> N-Acetyl-alpha-D-glucosamine 1-phosphate + ADP (R08968, EC 2.7.1.162, 2.7.1.-). Catalysed by N-acetylmuramate 1-kinase: LU290_06545.

Modules complete in this genome:
  CMP-KDO biosynthesis, ribulose-5P => CMP-KDO (M00063)
  UDP-GlcNAc biosynthesis, prokaryotes, Fru-6P => UDP-GlcNAc (M00909)
  UDP-MurNAc biosynthesis, Fru-6P => UDP-MurNAc (M00995)
  UDP-MurNAc biosynthesis, anhMurNAc => UDP-MurNAc (M00996)
  UDP-Galf biosynthesis, UDP-Glc => UDP-Galf (M01004)
